Reactions with no subsystem in an organism or community that the file does not name (part 3 of 10)
Subsystem of Recon 2.2 (macsbio/efmviz), a genome-scale metabolic model of an organism or community that the file does not name. It holds 1198 reactions and 174 genes.

257. Isomaltose 6-alpha-D-glucanohydrolase Starch and sucrose metabolism EC:3.2.1.10
   isomaltose => 2 D-glucopyranose  (extracellular space)
   Genes: HGNC:10856

258. Isomaltose 6-alpha-D-glucanohydrolase Starch and sucrose metabolism EC:3.2.1.10
   2 D-glucopyranose => isomaltose  (extracellular space)
   Genes: HGNC:10856

259. 3-Ketolactose galactohydrolase Galactose metabolism EC:3.2.1.23
   3-keto-beta-D-galactose + D-glucopyranose => 3-Ketolactose  (extracellular space)
   Genes: HGNC:4298

260. 3-Ketolactose galactohydrolase Galactose metabolism EC:3.2.1.23
   3-Ketolactose => 3-keto-beta-D-galactose + D-glucopyranose  (extracellular space)
   Genes: HGNC:4298

261. D-Glyceraldehyde:NAD+ oxidoreductase Glycerolipid metabolism EC:1.2.1.3
   D-glyceraldehyde => D-glycerate  (cytoplasm)
   Genes: HGNC:403 or HGNC:404 or HGNC:407 or HGNC:412 or HGNC:877

262. D-Glyceraldehyde:NAD+ oxidoreductase Glycerolipid metabolism EC:1.2.1.3
   D-glycerate => D-glyceraldehyde  (cytoplasm)
   Genes: HGNC:403 or HGNC:404 or HGNC:407 or HGNC:412 or HGNC:877

263. Sedoheptulose 1,7-bisphosphate D-glyceraldehyde-3-phosphate-lyase Carbon fixation EC:4.1.2.13
   sedoheptulose 1,7-bisphosphate(4-) => glycerone phosphate(2-) + D-erythrose 4-phosphate(2-)  (cytoplasm)
   Genes: HGNC:414 or HGNC:417 or HGNC:418

264. Sedoheptulose 1,7-bisphosphate D-glyceraldehyde-3-phosphate-lyase Carbon fixation EC:4.1.2.13
   glycerone phosphate(2-) + D-erythrose 4-phosphate(2-) => sedoheptulose 1,7-bisphosphate(4-)  (cytoplasm)
   Genes: HGNC:414 or HGNC:417 or HGNC:418

265. ATP:Sedoheptulose 7-phosphate 1-phosphotransferase EC:2.7.1.11
   sedoheptulose 1,7-bisphosphate(4-) => sedoheptulose 7-phosphate(2-)  (cytoplasm)
   Genes: HGNC:8876 or HGNC:8877 or HGNC:8878

266. ATP:Sedoheptulose 7-phosphate 1-phosphotransferase EC:2.7.1.11
   sedoheptulose 7-phosphate(2-) => sedoheptulose 1,7-bisphosphate(4-)  (cytoplasm)
   Genes: HGNC:8876 or HGNC:8877 or HGNC:8878

267. UTP:Sedoheptulose 7-phosphate 1-phosphotransferase EC:2.7.1.11
   sedoheptulose 1,7-bisphosphate(4-) => sedoheptulose 7-phosphate(2-)  (cytoplasm)

268. UTP:Sedoheptulose 7-phosphate 1-phosphotransferase EC:2.7.1.11
   sedoheptulose 7-phosphate(2-) => sedoheptulose 1,7-bisphosphate(4-)  (cytoplasm)

269. Isocitrate:NADP+ oxidoreductase (decarboxylating) Citrate cycle (TCA cycle) EC:1.1.1.42
   isocitrate(3-) => oxalatosuccinate(3-)  (cytoplasm)
   Genes: HGNC:5382

270. Isocitrate:NADP+ oxidoreductase (decarboxylating) Citrate cycle (TCA cycle) EC:1.1.1.42
   oxalatosuccinate(3-) => isocitrate(3-)  (cytoplasm)
   Genes: HGNC:5382

271. L-Histidine:4-aminobutanoate ligase (AMP-forming) Urea cycle and metabolism of amino groups EC:6.3.2.11
   gamma-aminobutyric acid + L-histidine => Homocarnosine  (cytoplasm)
   Genes: HGNC:29268

272. alpha-Aminobutyryl histidine hydrolase Urea cycle and metabolism of amino groups EC:3.4.13.3
   Homocarnosine => gamma-aminobutyric acid + L-histidine  (cytoplasm)

273. GABA transport by BGT
   gamma-aminobutyric acid [cytoplasm] => gamma-aminobutyric acid [extracellular space]
   Genes: HGNC:11045
   Note: NOTES: "BGT1 is a betaine/GABA transporter that protects cells in the hypertonic inner medulla by mediating basolateral betaine uptake and accumulation. BGT1 also transports ?-aminobutyric acid (GABA) (30) and, in fact, has a higher affinity for GABA than betaine. Expression in oocytes indicates that the BGT-1 protein has both betaine and GABA transport activities that are Cl(-)- as well as Na(+)-dependent and functionally similar to betaine and GABA transport in MDCK cells. Betaine and GABA transport were both Na+- and Cl dependent."

274. GABA transport by BGT
   gamma-aminobutyric acid [extracellular space] => gamma-aminobutyric acid [cytoplasm]
   Genes: HGNC:11045
   Note: NOTES: "BGT1 is a betaine/GABA transporter that protects cells in the hypertonic inner medulla by mediating basolateral betaine uptake and accumulation. BGT1 also transports ?-aminobutyric acid (GABA) (30) and, in fact, has a higher affinity for GABA than betaine. Expression in oocytes indicates that the BGT-1 protein has both betaine and GABA transport activities that are Cl(-)- as well as Na(+)-dependent and functionally similar to betaine and GABA transport in MDCK cells. Betaine and GABA transport were both Na+- and Cl dependent."

275. Gentisate aldehyde:NAD+ oxidoreductase Tyrosine metabolism EC:1.2.1.29
   2,5-dihydroxybenzaldehyde => 2,5-dihydroxybenzoate  (cytoplasm)

276. Gentisate aldehyde:NAD+ oxidoreductase Tyrosine metabolism EC:1.2.1.29
   2,5-dihydroxybenzoate => 2,5-dihydroxybenzaldehyde  (cytoplasm)

277. aldehyde oxidase Tyrosine metabolism EC:1.2.3.1
   2,5-dihydroxybenzaldehyde => 2,5-dihydroxybenzoate  (cytoplasm)
   Genes: HGNC:553

278. 4-Nitrophenyl phosphate phosphohydrolase gamma-Hexachlorocyclohexane degradation EC:3.1.3.2 EC:3.1.3.41 EC:3.1.3.1
   4-nitrophenyl phosphate(2-) => 4-nitrophenolate  (extracellular space)
   Genes: HGNC:438

279. 4-Nitrophenyl phosphate phosphohydrolase gamma-Hexachlorocyclohexane degradation EC:3.1.3.2 EC:3.1.3.41 EC:3.1.3.1
   4-nitrophenolate => 4-nitrophenyl phosphate(2-)  (extracellular space)
   Genes: HGNC:438

280. CTP:D-Tagatose 6-phosphate 1-phosphotransferase Galactose metabolism EC:2.7.1.11
   D-tagatofuranose 6-phosphate(2-) => D-tagatofuranose 1,6-bisphosphate(4-)  (cytoplasm)
   Genes: HGNC:8876

281. CTP:D-Tagatose 6-phosphate 1-phosphotransferase Galactose metabolism EC:2.7.1.11
   D-tagatofuranose 1,6-bisphosphate(4-) => D-tagatofuranose 6-phosphate(2-)  (cytoplasm)
   Genes: HGNC:8876

282. ITP:D-Tagatose 6-phosphate 1-phosphotransferase Galactose metabolism EC:2.7.1.11
   D-tagatofuranose 6-phosphate(2-) + ITP(3-) => D-tagatofuranose 1,6-bisphosphate(4-) + IDP(3-)  (cytoplasm)

283. ITP:D-Tagatose 6-phosphate 1-phosphotransferase Galactose metabolism EC:2.7.1.11
   D-tagatofuranose 1,6-bisphosphate(4-) + IDP(3-) => D-tagatofuranose 6-phosphate(2-) + ITP(3-)  (cytoplasm)

284. Galactosylglycerol galactohydrolase Galactose metabolism EC:3.2.1.22 EC:3.2.1.23
   3-O-beta-D-galactosyl-sn-glycerol => D-galactose + glycerol  (extracellular space)
   Genes: HGNC:4296

285. Galactosylglycerol galactohydrolase Galactose metabolism EC:3.2.1.22 EC:3.2.1.23
   D-galactose + glycerol => 3-O-beta-D-galactosyl-sn-glycerol  (extracellular space)
   Genes: HGNC:4296

286. D-Galactosyl-N-acetyl-D-galactosaminyl-(N-acetylneuraminyl)-D- galactosyl-D-glucosylceramide galactohydrolase EC:3.2.1.23
   GM2-pool + D-galactose => GM1-pool  (extracellular space)
   Genes: HGNC:4298

287. D-Galactosyl-N-acetyl-D-galactosaminyl-(N-acetylneuraminyl)-D- galactosyl-D-glucosylceramide galactohydrolase EC:3.2.1.23
   GM1-pool => GM2-pool + D-galactose  (extracellular space)
   Genes: HGNC:4298

288. water and glycerol transport by AQP
   glycerol [extracellular space] => glycerol [cytoplasm]
   Genes: HGNC:16029 or HGNC:636 or HGNC:640 or HGNC:643
   Note: NOTES: AQP3,7,9 & 10 are aquaglyceroporins

289. water and glycerol transport by AQP
   glycerol [cytoplasm] => glycerol [extracellular space]
   Genes: HGNC:16029 or HGNC:636 or HGNC:640 or HGNC:643
   Note: NOTES: AQP3,7,9 & 10 are aquaglyceroporins

290. (S)-Methylmalonate semialdehyde:NAD+ oxidoreductase Valine, leucine and isoleucine degradation EC:1.2.1.3
   2-methyl-3-oxopropanoate => methylmalonic acid  (cytoplasm)
   Genes: HGNC:403 or HGNC:404 or HGNC:407 or HGNC:412 or HGNC:877

291. (S)-Methylmalonate semialdehyde:NAD+ oxidoreductase Valine, leucine and isoleucine degradation EC:1.2.1.3
   methylmalonic acid => 2-methyl-3-oxopropanoate  (cytoplasm)
   Genes: HGNC:403 or HGNC:404 or HGNC:407 or HGNC:412 or HGNC:877

292. (S)-Methylmalonate semialdehyde:oxygen oxidoreductase Valine, leucine and isoleucine degradation EC:1.2.3.1
   2-methyl-3-oxopropanoate => methylmalonic acid  (cytoplasm)
   Genes: HGNC:553

293. (5-Glutamyl)-peptide:amino-acid 5-glutamyltransferase Cyanoamino acid metabolism EC:2.3.2.2
   3-cyano-L-alanine + L-glutamate(1-) => gamma-Glutamyl-beta-cyanoalanine  (extracellular space)
   Genes: HGNC:4250 or HGNC:4251 or HGNC:4260 or HGNC:26891 or HGNC:4259 or HGNC:16437 or HGNC:18596 or HGNC:33426

294. (5-Glutamyl)-peptide:amino-acid 5-glutamyltransferase Cyanoamino acid metabolism EC:2.3.2.2
   gamma-Glutamyl-beta-cyanoalanine => 3-cyano-L-alanine + L-glutamate(1-)  (extracellular space)
   Genes: HGNC:4250 or HGNC:4251 or HGNC:4260 or HGNC:26891 or HGNC:4259 or HGNC:16437 or HGNC:18596 or HGNC:33426

295. (5-Glutamyl)-peptide:amino-acid 5-glutamyltransferase Cyanoamino acid metabolism EC:2.3.2.2
   3-cyano-L-alanine + L-glutamate(1-) => gamma-Glutamyl-3-aminopropiononitrile  (extracellular space)
   Genes: HGNC:4250 or HGNC:4251 or HGNC:4260 or HGNC:26891 or HGNC:4259 or HGNC:16437 or HGNC:18596 or HGNC:33426

296. (5-Glutamyl)-peptide:amino-acid 5-glutamyltransferase Cyanoamino acid metabolism EC:2.3.2.2
   gamma-Glutamyl-3-aminopropiononitrile => 3-cyano-L-alanine + L-glutamate(1-)  (extracellular space)
   Genes: HGNC:4250 or HGNC:4251 or HGNC:4260 or HGNC:26891 or HGNC:4259 or HGNC:16437 or HGNC:18596 or HGNC:33426

297. glutamate transport by B0AT3
   L-glutamate(1-) [extracellular space] => L-glutamate(1-) [cytoplasm]
   Genes: HGNC:26441 and HGNC:29437
   Note: NOTES: We show in this study that the product of Slc6a18 called XT2 is a Na+- and Cl dependent neutral amino acid transporter and displays, compared with B0AT1, a lower K0.5 and a different substrate selectivity. Because of its broad transport selectivity for neutral amino acids, we suggest that it be renamed B0AT3. Exclusive to kidney, responsible for re-absorption of neutral amino acids (gly, ala, val, leu, ile, met, ser, cys, asn, gln, phe, tyr, trp, arg, glu).

298. 2-Amino-4-hydroxy-6-(erythro-1,2,3-trihydroxypropyl) dihydropteridine triphosphate phosphohydrolase (alkaline optimum) Folate biosynthesis EC:3.1.3.1
   7,8-dihydroneopterin 3'-triphosphate(4-) => 7,8-dihydroneopterin  (extracellular space)
   Genes: HGNC:438

299. 2-Amino-4-hydroxy-6-(erythro-1,2,3-trihydroxypropyl) dihydropteridine triphosphate phosphohydrolase (alkaline optimum) Folate biosynthesis EC:3.1.3.1
   7,8-dihydroneopterin => 7,8-dihydroneopterin 3'-triphosphate(4-)  (extracellular space)
   Genes: HGNC:438

300. 3,4-Dihydroxymandelaldehyde:NAD+ oxidoreductase Tyrosine metabolism EC:1.2.1.5
   3,4-dihydroxymandelaldehyde => 3,4-dihydroxymandelic acid  (mitochondrion)
   Genes: HGNC:411

301. 3,4-Dihydroxymandelaldehyde:NAD+ oxidoreductase Tyrosine metabolism EC:1.2.1.5
   3,4-dihydroxymandelic acid => 3,4-dihydroxymandelaldehyde  (mitochondrion)
   Genes: HGNC:411

302. 3,4-Dihydroxymandelaldehyde:NADP+ oxidoreductase Tyrosine metabolism EC:1.2.1.5
   3,4-dihydroxymandelaldehyde => 3,4-dihydroxymandelic acid  (mitochondrion)
   Genes: HGNC:411

303. 3-Methoxy-4-hydroxyphenylacetaldehyde:NAD+ oxidoreductase Tyrosine metabolism EC:1.2.1.5
   (4-hydroxy-3-methoxyphenyl)acetaldehyde => homovanillic acid  (mitochondrion)
   Genes: HGNC:411

304. 3-Methoxy-4-hydroxyphenylacetaldehyde:NAD+ oxidoreductase Tyrosine metabolism EC:1.2.1.5
   homovanillic acid => (4-hydroxy-3-methoxyphenyl)acetaldehyde  (mitochondrion)
   Genes: HGNC:411

305. 3-Methoxy-4-hydroxyphenylacetaldehyde:NADP+ oxidoreductase Tyrosine metabolism EC:1.2.1.5
   (4-hydroxy-3-methoxyphenyl)acetaldehyde => homovanillic acid  (mitochondrion)
   Genes: HGNC:411

306. 3-Methoxy-4-hydroxyphenylglycolaldehyde:NAD+ oxidoreductase Tyrosine metabolism EC:1.2.1.5
   3-Methoxy-4-hydroxyphenylglycolaldehyde => vanillylmandelate  (mitochondrion)
   Genes: HGNC:411

307. 3-Methoxy-4-hydroxyphenylglycolaldehyde:NAD+ oxidoreductase Tyrosine metabolism EC:1.2.1.5
   vanillylmandelate => 3-Methoxy-4-hydroxyphenylglycolaldehyde  (mitochondrion)
   Genes: HGNC:411

308. 3-Methoxy-4-hydroxyphenylglycolaldehyde:NADP+ oxidoreductase Tyrosine metabolism EC:1.2.1.5
   3-Methoxy-4-hydroxyphenylglycolaldehyde => vanillylmandelate  (mitochondrion)
   Genes: HGNC:411

309. Uroporphyrinogen I carboxy-lyase Porphyrin and chlorophyll metabolism EC:4.1.1.37
   uroporphyrinogen I(8-) => coproporphyrinogen I(4-)  (extracellular space)
   Genes: HGNC:12591

310. Uroporphyrinogen I carboxy-lyase Porphyrin and chlorophyll metabolism EC:4.1.1.37
   coproporphyrinogen I(4-) => uroporphyrinogen I(8-)  (extracellular space)
   Genes: HGNC:12591

311. Formamidopyrimidine nucleoside triphosphate 7,8-8,9-dihydrolase Folate biosynthesis EC:3.5.4.16
   Formamidopyrimidine nucleoside triphosphate => 2,5-diamino-6-ribosylamino-4(3H)pyrimidinone 5'-triphosphate + formate  (cytoplasm)
   Genes: HGNC:4193

312. Formamidopyrimidine nucleoside triphosphate 7,8-8,9-dihydrolase Folate biosynthesis EC:3.5.4.16
   2,5-diamino-6-ribosylamino-4(3H)pyrimidinone 5'-triphosphate + formate => Formamidopyrimidine nucleoside triphosphate  (cytoplasm)
   Genes: HGNC:4193

313. Virtual reaction/potential definition
   7 S-adenosyl-L-methionine => 6 Activated methyl group + 7 S-adenosyl-L-homocysteine  (cytoplasm)

314. demethylation of AM1A to AM1A4N in hepatocytes
   S-adenosyl-L-homocysteine + AM1A (cyclosporine) => S-adenosyl-L-methionine + AM1A4N (cyclosporine)  (cytoplasm)

315. efflux of AM1A4N-cyclosporine into bile
   AM1A4N (cyclosporine) [cytoplasm] => AM1A4N (cyclosporine) [extracellular space]
   Evidence: PMID 9626758
   Note: NOTES: No transport protein has been identified. Hepatic ABCB1 transporter is inhibited by cyclosporine. In rat studies,  Cyclosporine A entered hepatocytes by passive diffusion and was secreted by p-glycoprotein (PMID: 9626758).

316. formation of 3-methoxy-acetaminophen in hepatocytes
   S-adenosyl-L-methionine + 3-hydroxy-acetaminophen => S-adenosyl-L-homocysteine + 3-methoxy-acetaminophen  (cytoplasm)

317. sulphation of 3-methoxy-acetaminophen in hepatocytes
   S-adenosyl-L-homocysteine + 3'-phosphonato-5'-adenylyl sulfate(4-) + 3-methoxy-acetaminophen => S-adenosyl-L-methionine + adenosine 3',5'-bismonophosphate(4-) + sulphate-conjugate-3-methoxy-acetaminophen  (cytoplasm)

318. thioesterase/ hydrolase for release of des-isoproylpropionic-acid-fluvastatin in hepatocytes
   2 S-adenosyl-L-methionine + des-isoproylpropionic-acid-fluvastatin-CoA => 2 S-adenosyl-L-homocysteine + des-isoproylpropionic-acid-fluvastatin  (cytoplasm)
   Note: NOTES: The pathways of metabolism of FV In humans were : 1) hydroxylation at the 5- and 6-positions of the Indole ring, 2) loss of the 1-isopropyl group, 3) i-oxldatIon, 4) lactone formation, 5) formation of the threo-isomer, and 6) conjugatIon with eithr glucuronic acid or sulfate. Fluvastatin is almost completely metabolized in the liver by hydroxylation, N-dealkylation, and beta-oxidation (Dain et al., 1993) before fecal excretion (> 90%) (Tse et al., 1992). C2H3 in reactant not accounted for.

319. demethylation of AM1c9 to AM1c4N9 in hepatocytes (alternative mechanism)
   S-adenosyl-L-homocysteine + AM1c9 (cyclosporine) => S-adenosyl-L-methionine + AM1c4N9 (cyclosporine)  (cytoplasm)

320. efflux of AM1c4N9-cyclosporine into bile
   AM1c4N9 (cyclosporine) [cytoplasm] => AM1c4N9 (cyclosporine) [extracellular space]
   Evidence: PMID 9626758
   Note: NOTES: No transport protein has been identified. Hepatic ABCB1 transporter is inhibited by cyclosporine. In rat studies,  Cyclosporine A entered hepatocytes by passive diffusion and was secreted by p-glycoprotein (PMID: 9626758).

321. demethylation of AM9 to AM4N9 in hepatocytes
   S-adenosyl-L-homocysteine + AM9 (cyclosporine) => S-adenosyl-L-methionine + AM4N9 (cyclosporine)  (cytoplasm)

322. efflux of AM4N9-cyclosporine into hepatic vein
   AM4N9 (cyclosporine) [cytoplasm] => AM4N9 (cyclosporine) [extracellular space]
   Evidence: PMID 9626758
   Note: NOTES: No transport protein has been identified. Hepatic ABCB1 transporter is inhibited by cyclosporine. In rat studies,  Cyclosporine A entered hepatocytes by passive diffusion and was secreted by p-glycoprotein (PMID: 9626758).

323. efflux of AM4N9-cyclosporine into hepatic vein
   AM4N9 (cyclosporine) [extracellular space] => AM4N9 (cyclosporine) [cytoplasm]
   Evidence: PMID 9626758
   Note: NOTES: No transport protein has been identified. Hepatic ABCB1 transporter is inhibited by cyclosporine. In rat studies,  Cyclosporine A entered hepatocytes by passive diffusion and was secreted by p-glycoprotein (PMID: 9626758).

324. efflux of AM4N9-cyclosporine into bile
   AM4N9 (cyclosporine) [cytoplasm] => AM4N9 (cyclosporine) [extracellular space]
   Evidence: PMID 9626758
   Note: NOTES: No transport protein has been identified. Hepatic ABCB1 transporter is inhibited by cyclosporine. In rat studies,  Cyclosporine A entered hepatocytes by passive diffusion and was secreted by p-glycoprotein (PMID: 9626758).

325. AM4N9CSitr
   AM4N9 (cyclosporine) [cytoplasm] => AM4N9 (cyclosporine) [endoplasmic reticulum]

326. AM4N9CSitr
   AM4N9 (cyclosporine) [endoplasmic reticulum] => AM4N9 (cyclosporine) [cytoplasm]

327. demethylation of cyclosporine to AM4N in hepatocytes
   S-adenosyl-L-homocysteine + cyclosporine => S-adenosyl-L-methionine + AM4N (cyclosporine)  (cytoplasm)

328. efflux of AM4N-cyclosporine into bile
   AM4N (cyclosporine) [cytoplasm] => AM4N (cyclosporine) [extracellular space]
   Evidence: PMID 9626758
   Note: NOTES: No transport protein has been identified. Hepatic ABCB1 transporter is inhibited by cyclosporine. In rat studies,  Cyclosporine A entered hepatocytes by passive diffusion and was secreted by p-glycoprotein (PMID: 9626758).

329. efflux of AM4N (cyclosporine) into portal blood
   AM4N (cyclosporine) [extracellular space] => AM4N (cyclosporine) [cytoplasm]
   Note: NOTES: No transporter identified, reaction added based on physiological evidence. The following metabolites were generated by human small intestinal microsomes: AM1, AM9, AM4N, AM1A, and AM1AL. The metabolite pattern was similar to that after metabolism by liver microsomes.

330. efflux of AM4N (cyclosporine) into portal blood
   AM4N (cyclosporine) [cytoplasm] => AM4N (cyclosporine) [extracellular space]
   Note: NOTES: No transporter identified, reaction added based on physiological evidence. The following metabolites were generated by human small intestinal microsomes: AM1, AM9, AM4N, AM1A, and AM1AL. The metabolite pattern was similar to that after metabolism by liver microsomes.

331. AM4NCSitr
   AM4N (cyclosporine) [cytoplasm] => AM4N (cyclosporine) [endoplasmic reticulum]

332. oxidation of AM4N to AM4N9 in hepatocytes
   AM4N (cyclosporine) => AM4N9 (cyclosporine)  (endoplasmic reticulum)
   Note: NOTES: Christians et al. (1991e) proposed a metabolic pathway after metabolism of cyclosporin metabolites with a defined structure by human liver microsomes, identification of the metabolites generated and further metabolism of these isolated metabolites. 1986). It consists of four main branches originating from metabolites AM l, AM9, AM lc and AM4N of which AM 1, AM9 and AM4N are considered to be first generation metabolites, originating directly from cyclosporin.

333. AM4NCSitr
   AM4N (cyclosporine) [endoplasmic reticulum] => AM4N (cyclosporine) [cytoplasm]

334. de-lactonization of cerivastatin-M22 to cerivastatin-M1 in hepatocytes
   S-adenosyl-L-homocysteine + cerivastatin-M22 => S-adenosyl-L-methionine + cerivastatin-M1  (cytoplasm)

335. exit of cerivastatin-M1 into hepatic vein
   cerivastatin-M1 [cytoplasm] => cerivastatin-M1 [extracellular space]
   Note: NOTES: both urinary and biliary routes of elimination of the degradative metabolites of cerivastatin has been shown.

336. exit of cerivastatin-M1 into hepatic vein
   cerivastatin-M1 [extracellular space] => cerivastatin-M1 [cytoplasm]
   Note: NOTES: both urinary and biliary routes of elimination of the degradative metabolites of cerivastatin has been shown.

337. efflux of cerivastatin-M1 into bile
   cerivastatin-M1 [cytoplasm] => cerivastatin-M1 [extracellular space]
   Genes: HGNC:74
   Note: NOTES: ABCG2 localized at the caanlicular side of hepatocytes, acts as an efflux transporter of cerivastatin.

338. de-lactonization of cerivastatin-M31 to cerivastatin-M23 in hepatocytes
   S-adenosyl-L-homocysteine + cerivastatin-M31 => S-adenosyl-L-methionine + cerivastatin-M23  (cytoplasm)

339. efflux of cerivastatin-M23 into bile
   cerivastatin-M23 [cytoplasm] => cerivastatin-M23 [extracellular space]
   Genes: HGNC:74
   Note: NOTES: ABCG2 localized at the caanlicular side of hepatocytes, acts as an efflux transporter of cerivastatin.

340. exit of cerivastatin-M23 into hepatic vein
   cerivastatin-M23 [extracellular space] => cerivastatin-M23 [cytoplasm]
   Note: NOTES: both urinary and biliary routes of elimination of the degradative metabolites of cerivastatin has been shown.

341. exit of cerivastatin-M23 into hepatic vein
   cerivastatin-M23 [cytoplasm] => cerivastatin-M23 [extracellular space]
   Note: NOTES: both urinary and biliary routes of elimination of the degradative metabolites of cerivastatin has been shown.

342. exit of des-isoproylpropionic-acid-fluvastatin into hepatic vein
   des-isoproylpropionic-acid-fluvastatin [cytoplasm] => des-isoproylpropionic-acid-fluvastatin [extracellular space]
   Note: NOTES: not detetcted in urine but found in plasma. Minor amounts of the conjugates of 5- and 6-hydroxy-fluvastatin as well as the 4,5_x001A_pentanoic acid derivative, the threo-isomer and the trans-lactone of fluvastatin were detected in plasma.

343. exit of des-isoproylpropionic-acid-fluvastatin into hepatic vein
   des-isoproylpropionic-acid-fluvastatin [extracellular space] => des-isoproylpropionic-acid-fluvastatin [cytoplasm]
   Note: NOTES: not detetcted in urine but found in plasma. Minor amounts of the conjugates of 5- and 6-hydroxy-fluvastatin as well as the 4,5_x001A_pentanoic acid derivative, the threo-isomer and the trans-lactone of fluvastatin were detected in plasma.

344. Virtual reaction/potential definition
   activated-sulphur + adenosine 3',5'-bismonophosphate(4-) => 3'-phosphonato-5'-adenylyl sulfate(4-)  (cytoplasm)

345. Virtual reaction/potential definition
   3'-phosphonato-5'-adenylyl sulfate(4-) => activated-sulphur + adenosine 3',5'-bismonophosphate(4-)  (cytoplasm)

346. PAPitr
   adenosine 3',5'-bismonophosphate(4-) [cytoplasm] => adenosine 3',5'-bismonophosphate(4-) [endoplasmic reticulum]

347. PAPitr
   adenosine 3',5'-bismonophosphate(4-) [endoplasmic reticulum] => adenosine 3',5'-bismonophosphate(4-) [cytoplasm]

348. sulphation of acetaminophen in hepatocytes, EC 2.8.2.1
   3'-phosphonato-5'-adenylyl sulfate(4-) + acetaminophen/paracetamol => adenosine 3',5'-bismonophosphate(4-) + sulphate-conjugate-acetaminophen  (cytoplasm)
   Genes: HGNC:11453

349. efflux of acetaminophen-sulphate into hepatic vein
   sulphate-conjugate-acetaminophen [cytoplasm] => sulphate-conjugate-acetaminophen [extracellular space]
   Genes: HGNC:54 or HGNC:55

350. conjugation of cyclosporine with sulphate for excretion in hepatocytes
   3'-phosphonato-5'-adenylyl sulfate(4-) + cyclosporine => adenosine 3',5'-bismonophosphate(4-) + cyclosporine-sulphate  (cytoplasm)

351. efflux of cyclosporine-sulphate into bile
   cyclosporine-sulphate [cytoplasm] => cyclosporine-sulphate [extracellular space]
   Evidence: PMID 9626758
   Note: NOTES: No transport protein has been identified. Hepatic ABCB1 transporter is inhibited by cyclosporine. In rat studies,  Cyclosporine A entered hepatocytes by passive diffusion and was secreted by p-glycoprotein (PMID: 9626758).

352. efflux of cyclosporine-sulphate into hepatic vein
   cyclosporine-sulphate [extracellular space] => cyclosporine-sulphate [cytoplasm]
   Evidence: PMID 9626758
   Note: NOTES: No transport protein has been identified. Hepatic ABCB1 transporter is inhibited by cyclosporine. In rat studies,  Cyclosporine A entered hepatocytes by passive diffusion and was secreted by p-glycoprotein (PMID: 9626758).

353. efflux of cyclosporine-sulphate into hepatic vein
   cyclosporine-sulphate [cytoplasm] => cyclosporine-sulphate [extracellular space]
   Evidence: PMID 9626758
   Note: NOTES: No transport protein has been identified. Hepatic ABCB1 transporter is inhibited by cyclosporine. In rat studies,  Cyclosporine A entered hepatocytes by passive diffusion and was secreted by p-glycoprotein (PMID: 9626758).

354. sulphation of thiomethyl-acetaminophen conjugate in hepatocytes
   3'-phosphonato-5'-adenylyl sulfate(4-) + thiomethyl-conjugate-acetaminophen => adenosine 3',5'-bismonophosphate(4-) + sulphate-conjugate of thiomethyl-acetaminophen  (cytoplasm)

355. efflux of sulphate-thiomethyl-acetaminophen conjugate into hepatic vein
   sulphate-conjugate of thiomethyl-acetaminophen [cytoplasm] => sulphate-conjugate of thiomethyl-acetaminophen [extracellular space]
   Note: NOTES: The urinary metabolites after a therapeutic dose of paracetamol were identified as free paracetamol, paracetamol sulphate, 3-hydroxy-paracetamol-3-sulphate, 3-methoxy-paracetamol sulphate, paracetamol glucuronide, 3-methoxy-paracetamol glucuronide, paracetamol 3-cysteine conjugate and paracetamol 3-mercapturate.

356. sulphation of thiomethyl-sulphoxide-conjugate of acetaminophen in hepatocytes
   3'-phosphonato-5'-adenylyl sulfate(4-) + thiomethyl-sulphoxide-conjugate-acetaminophen => adenosine 3',5'-bismonophosphate(4-) + thiomethyl-sulphoxide-acetaminophen-sulphate  (cytoplasm)

357. efflux of thiomethyl-sulphoxide-acetaminophen-sulphate into hepatic vein
   thiomethyl-sulphoxide-acetaminophen-sulphate [cytoplasm] => thiomethyl-sulphoxide-acetaminophen-sulphate [extracellular space]
   Note: NOTES: The urinary metabolites after a therapeutic dose of paracetamol were identified as free paracetamol, paracetamol sulphate, 3-hydroxy-paracetamol-3-sulphate, 3-methoxy-paracetamol sulphate, paracetamol glucuronide, 3-methoxy-paracetamol glucuronide, paracetamol 3-cysteine conjugate and paracetamol 3-mercapturate.

358. PAPSitr
   3'-phosphonato-5'-adenylyl sulfate(4-) [cytoplasm] => 3'-phosphonato-5'-adenylyl sulfate(4-) [endoplasmic reticulum]

359. PAPSitr
   3'-phosphonato-5'-adenylyl sulfate(4-) [endoplasmic reticulum] => 3'-phosphonato-5'-adenylyl sulfate(4-) [cytoplasm]

360. efflux of sulphate-conjugate-3-methoxy-acetaminophen into hepatic vein
   sulphate-conjugate-3-methoxy-acetaminophen [cytoplasm] => sulphate-conjugate-3-methoxy-acetaminophen [extracellular space]
   Note: NOTES: The urinary metabolites after a therapeutic dose of paracetamol were identified as free paracetamol, paracetamol sulphate, 3-hydroxy-paracetamol-3-sulphate, 3-methoxy-paracetamol sulphate, paracetamol glucuronide, 3-methoxy-paracetamol glucuronide, paracetamol 3-cysteine conjugate and paracetamol 3-mercapturate.

361. 3MEACMPitr
   3-methoxy-acetaminophen [cytoplasm] => 3-methoxy-acetaminophen [endoplasmic reticulum]

362. glucuronidation of 3-methoxy-acetaminophen in hepatocytes, EC 2.4.1.17
   S-adenosyl-L-homocysteine + UDP-alpha-D-glucuronate(3-) + 3-methoxy-acetaminophen => S-adenosyl-L-methionine + glucuronide-conjugate of 3-methoxy-acetaminophen  (endoplasmic reticulum)
   Genes: HGNC:12530 or HGNC:12538 or HGNC:12541

363. spontaneous conversion of glucuronide to cerivastatin-M22 in hepatocytes
   S-adenosyl-L-methionine + cerivastatin-M1-glucuronide => S-adenosyl-L-homocysteine + D-glucuronate + cerivastatin-M22  (endoplasmic reticulum)

364. demethylation of 13-O-desmethyl-tacrolimus to 13,31-O-Didesmethyl-tacrolimus in hepatocytes
   S-adenosyl-L-homocysteine + 13-O-desmethyl tacrolimus, 13-DMT or M-I => S-adenosyl-L-methionine + 13,31-O-Didesmethyl-tacrolimus  (endoplasmic reticulum)

365. 13HTACRitr
   13,31-O-Didesmethyl-tacrolimus [endoplasmic reticulum] => 13,31-O-Didesmethyl-tacrolimus [cytoplasm]

366. efflux of 13,31-O-Didesmethyl-tacrolimus into bile
   13,31-O-Didesmethyl-tacrolimus [cytoplasm] => 13,31-O-Didesmethyl-tacrolimus [extracellular space]
   Note: NOTES: During an 11-day period, 78 to 95% of the oral dose was excreted predominantly in the feces (urinary excretion accounted for less than 3% of total radioactivity). In both urine and feces, only trace amounts of unchanged drug were detected (0.3 and 0.5%, respectively) indicating extensive metabolism. These data indicate that bile is the principal route of elimination. Renal clearance accounts for less than 1% of the total body clearance, suggesting that renal impairment is unlikely to affect the disposition of tacrolimus. The metabolites found in blood were demethyl-tacrolimus and demeth

367. exit of 13,31-O-Didesmethyl-tacrolimus into hepatic vein
   13,31-O-Didesmethyl-tacrolimus [cytoplasm] => 13,31-O-Didesmethyl-tacrolimus [extracellular space]
   Note: NOTES: During an 11-day period, 78 to 95% of the oral dose was excreted predominantly in the feces (urinary excretion accounted for less than 3% of total radioactivity). In both urine and feces, only trace amounts of unchanged drug were detected (0.3 and 0.5%, respectively) indicating extensive metabolism. These data indicate that bile is the principal route of elimination. Renal clearance accounts for less than 1% of the total body clearance, suggesting that renal impairment is unlikely to affect the disposition of tacrolimus. The metabolites found in blood were demethyl-tacrolimus and demeth

368. 13HTACRitr
   13,31-O-Didesmethyl-tacrolimus [cytoplasm] => 13,31-O-Didesmethyl-tacrolimus [endoplasmic reticulum]

369. spontaneous conversion of glucuronide to cerivastatin-M31 in hepatocytes
   S-adenosyl-L-methionine + cerivastatin-M23-glucuronide => S-adenosyl-L-homocysteine + D-glucuronate + cerivastatin-M31  (endoplasmic reticulum)

370. demethylation of 31-O-desmethyl-tacrolimus to 13,31-O-Didesmethyl-tacrolimus in hepatocytes
   S-adenosyl-L-homocysteine + 31-DMT or M-II, 31-O-desmethyl tacrolimus => S-adenosyl-L-methionine + 13,31-O-Didesmethyl-tacrolimus  (endoplasmic reticulum)

371. demthylation of tacrolimus to 13-O-desmethyl tacrolimus in hepatocytes
   S-adenosyl-L-homocysteine + Tacrolimus => S-adenosyl-L-methionine + 13-O-desmethyl tacrolimus, 13-DMT or M-I  (endoplasmic reticulum)
   Note: NOTES: Cytochrome P450 3A (CYP3A) is the subfamily of P450 isoforms responsible for the metabolism of tacrolimus (Sattler et al., 1992; Bader et al., 2000). Four primary metabolites and four secondary metabolites have been identified in liver microsomal incubations (Iwasaki et al., 1993, 1995). The primary metabolites, which account for most of the metabolic clearance of tacrolimus, are 13-O-desmethyl tacrolimus (13-DMT or M-I), 15-O-desmethyl tacrolimus (15-DMT or M-III), 31-O-desmethyl tacrolimus (31-DMT or M-II), and 12-hydroxy tacrolimus (12-HT or M-VI).

372. demthylation of 13-O-desmethyl tacrolimus to 13,15-O-didesmethyl tacrolimus in hepatocytes
   S-adenosyl-L-homocysteine + 13-O-desmethyl tacrolimus, 13-DMT or M-I => S-adenosyl-L-methionine + 13,15-O-didesmethyl tacrolimus  (endoplasmic reticulum)

373. 1513TACRitr
   13,15-O-didesmethyl tacrolimus [endoplasmic reticulum] => 13,15-O-didesmethyl tacrolimus [cytoplasm]

374. efflux of 13,15-O-didesmethyl tacrolimus into intestinal lumen by ABC transporter
   13,15-O-didesmethyl tacrolimus [cytoplasm] => 13,15-O-didesmethyl tacrolimus [extracellular space]
   Note: NOTES: The metabolites of tacrolimus are better substrates of another active transporter than the parent, thus avoiding inhibition of metabolite efflux by the high concentrations of the parent drug.

375. exit of 13,15-O-didesmethyl tacrolimus into portal blood
   13,15-O-didesmethyl tacrolimus [extracellular space] => 13,15-O-didesmethyl tacrolimus [cytoplasm]
   Note: NOTES: Tacrolimus is a drug with high permeability to the intestinal membrane and the low oral dose, its absorption is considered to complete quickly in the upper intestine after oral administration. The authors have shown that tacrolimus is an intrinsically high-permeability drug, but shows significant site dependence in intestinal permeability. The permeability was found to be highest at jejunum followed by ileum and colon. Tacrolimus is metabolized in the small intestine, and the metabolites enter portal blood or lumen.

376. exit of 13,15-O-didesmethyl tacrolimus into portal blood
   13,15-O-didesmethyl tacrolimus [cytoplasm] => 13,15-O-didesmethyl tacrolimus [extracellular space]
   Note: NOTES: Tacrolimus is a drug with high permeability to the intestinal membrane and the low oral dose, its absorption is considered to complete quickly in the upper intestine after oral administration. The authors have shown that tacrolimus is an intrinsically high-permeability drug, but shows significant site dependence in intestinal permeability. The permeability was found to be highest at jejunum followed by ileum and colon. Tacrolimus is metabolized in the small intestine, and the metabolites enter portal blood or lumen.

377. 1513TACRitr
   13,15-O-didesmethyl tacrolimus [cytoplasm] => 13,15-O-didesmethyl tacrolimus [endoplasmic reticulum]

378. 13DMTitr
   13-O-desmethyl tacrolimus, 13-DMT or M-I [endoplasmic reticulum] => 13-O-desmethyl tacrolimus, 13-DMT or M-I [cytoplasm]

379. efflux of 13-O-desmethyl tacrolimus into intestinal lumen by ABC transporter
   13-O-desmethyl tacrolimus, 13-DMT or M-I [cytoplasm] => 13-O-desmethyl tacrolimus, 13-DMT or M-I [extracellular space]
   Note: NOTES: The metabolites of tacrolimus are better substrates of another active transporter than the parent, thus avoiding inhibition of metabolite efflux by the high concentrations of the parent drug.

380. exit of 13-O-desmethyl tacrolimus into portal blood
   13-O-desmethyl tacrolimus, 13-DMT or M-I [extracellular space] => 13-O-desmethyl tacrolimus, 13-DMT or M-I [cytoplasm]
   Note: NOTES: Tacrolimus is a drug with high permeability to the intestinal membrane and the low oral dose, its absorption is considered to complete quickly in the upper intestine after oral administration. The authors have shown that tacrolimus is an intrinsically high-permeability drug, but shows significant site dependence in intestinal permeability. The permeability was found to be highest at jejunum followed by ileum and colon. Tacrolimus is metabolized in the small intestine, and the metabolites enter portal blood or lumen.

381. exit of 13-O-desmethyl tacrolimus into portal blood
   13-O-desmethyl tacrolimus, 13-DMT or M-I [cytoplasm] => 13-O-desmethyl tacrolimus, 13-DMT or M-I [extracellular space]
   Note: NOTES: Tacrolimus is a drug with high permeability to the intestinal membrane and the low oral dose, its absorption is considered to complete quickly in the upper intestine after oral administration. The authors have shown that tacrolimus is an intrinsically high-permeability drug, but shows significant site dependence in intestinal permeability. The permeability was found to be highest at jejunum followed by ileum and colon. Tacrolimus is metabolized in the small intestine, and the metabolites enter portal blood or lumen.

382. 13DMTitr
   13-O-desmethyl tacrolimus, 13-DMT or M-I [cytoplasm] => 13-O-desmethyl tacrolimus, 13-DMT or M-I [endoplasmic reticulum]

383. demthylation of 15-O-desmethyl tacrolimus to 13,15-O-didesmethyl tacrolimus in hepatocytes
   S-adenosyl-L-homocysteine + 15-DMT or M-III, 15-O-desmethyl tacrolimus => S-adenosyl-L-methionine + 13,15-O-didesmethyl tacrolimus  (endoplasmic reticulum)

384. demethylation of 15-O-desmethyl tacrolimus to 15, 31-O-Didesmethyl-tacrolimus in hepatocytes
   S-adenosyl-L-homocysteine + 15-DMT or M-III, 15-O-desmethyl tacrolimus => S-adenosyl-L-methionine + 15, 31-O-Didesmethyl-tacrolimus  (endoplasmic reticulum)

385. 1531TACRitr
   15, 31-O-Didesmethyl-tacrolimus [endoplasmic reticulum] => 15, 31-O-Didesmethyl-tacrolimus [cytoplasm]

386. efflux of 15, 31-O-Didesmethyl-tacrolimus into bile
   15, 31-O-Didesmethyl-tacrolimus [cytoplasm] => 15, 31-O-Didesmethyl-tacrolimus [extracellular space]
   Note: NOTES: During an 11-day period, 78 to 95% of the oral dose was excreted predominantly in the feces (urinary excretion accounted for less than 3% of total radioactivity). In both urine and feces, only trace amounts of unchanged drug were detected (0.3 and 0.5%, respectively) indicating extensive metabolism. These data indicate that bile is the principal route of elimination. Renal clearance accounts for less than 1% of the total body clearance, suggesting that renal impairment is unlikely to affect the disposition of tacrolimus. The metabolites found in blood were demethyl-tacrolimus and demeth

387. exit of 15, 31-O-Didesmethyl-tacrolimus into hepatic vein
   15, 31-O-Didesmethyl-tacrolimus [cytoplasm] => 15, 31-O-Didesmethyl-tacrolimus [extracellular space]
   Note: NOTES: During an 11-day period, 78 to 95% of the oral dose was excreted predominantly in the feces (urinary excretion accounted for less than 3% of total radioactivity). In both urine and feces, only trace amounts of unchanged drug were detected (0.3 and 0.5%, respectively) indicating extensive metabolism. These data indicate that bile is the principal route of elimination. Renal clearance accounts for less than 1% of the total body clearance, suggesting that renal impairment is unlikely to affect the disposition of tacrolimus. The metabolites found in blood were demethyl-tacrolimus and demeth

388. 1531TACRitr
   15, 31-O-Didesmethyl-tacrolimus [cytoplasm] => 15, 31-O-Didesmethyl-tacrolimus [endoplasmic reticulum]

389. demethylation of 31-O-desmethyl tacrolimus to 15, 31-O-Didesmethyl-tacrolimus in hepatocytes
   S-adenosyl-L-homocysteine + 31-DMT or M-II, 31-O-desmethyl tacrolimus => S-adenosyl-L-methionine + 15, 31-O-Didesmethyl-tacrolimus  (endoplasmic reticulum)

390. demethylation of tacrolimus to 15-O-desmethyl tacrolimus in hepatocytes
   S-adenosyl-L-homocysteine + Tacrolimus => S-adenosyl-L-methionine + 15-DMT or M-III, 15-O-desmethyl tacrolimus  (endoplasmic reticulum)